Transport, periplasmatic in Escherichia coli MS 85 1 (part 1 of 6)
Subsystem of AGORA2 Escherichia coli MS 85 1, a genome-scale metabolic model of Escherichia coli MS 85 1, version 2.01. It holds 1168 reactions.

reaction | equation | compartment | EC | gene rule | PMID
1,5-Diaminopentane diffusion extracellular to periplasm | 1,5-Diaminopentane [extracellular space] <-> 1,5-Diaminopentane [periplasm] | several | - | - | -
Lysine/Cadaverine antiporter, periplasmatic | 1,5-Diaminopentane [cytosol] + H+ [periplasm] + L-lysine [periplasm] <-> 1,5-Diaminopentane [periplasm] + H+ [cytosol] + L-lysine [cytosol] | several | - | - | -
L-lysine reversible transport via proton symport, periplasmatic | H+ [periplasm] + L-lysine [periplasm] <-> H+ [cytosol] + L-lysine [cytosol] | several | - | - | -
L-lysine transport out via proton antiport (cytoplasm to extracellular), periplasmatic | H+ [periplasm] + L-lysine [cytosol] -> H+ [cytosol] + L-lysine [periplasm] | several | - | - | -
L-lysine diffusion extracellular to periplasm | L-lysine [extracellular space] <-> L-lysine [periplasm] | several | - | - | -
1,5-Diaminopentane (cadaverine) export, periplasmatic | 1,5-Diaminopentane [cytosol] -> 1,5-Diaminopentane [periplasm] | several | - | - | -
1-hydroxy S-ibuprofen-glucuronide diffusion extracellular to periplasm | 1-hydroxy S-ibuprofen-glucuronide [extracellular space] <-> 1-hydroxy S-ibuprofen-glucuronide [periplasm] | several | - | - | -
Glucuronate transport in via proton symport (in),1-hydroxy S-ibuprofen-glucuronide, periplasmatic | 1-hydroxy S-ibuprofen-glucuronide [periplasm] + H+ [periplasm] -> 1-hydroxy S-ibuprofen-glucuronide [cytosol] + H+ [cytosol] | several | - | - | -
beta-glucuronidase reaction product export,1-hydroxy S-ibuprofen, periplasmatic | 1-hydroxy S-ibuprofen [cytosol] -> 1-hydroxy S-ibuprofen [periplasm] | several | - | - | -
1-hydroxy S-ibuprofen diffusion extracellular to periplasm | 1-hydroxy S-ibuprofen [extracellular space] <-> 1-hydroxy S-ibuprofen [periplasm] | several | - | - | -
1-OH-midazolam-glucuronide diffusion extracellular to periplasm | 1-OH-midazolam-glucuronide [extracellular space] <-> 1-OH-midazolam-glucuronide [periplasm] | several | - | - | -
Glucuronate transport in via proton symport 1-OH-midazolam-glucuronide, periplasmatic | 1-OH-midazolam-glucuronide [periplasm] + H+ [periplasm] -> 1-OH-midazolam-glucuronide [cytosol] + H+ [cytosol] | several | - | - | -
beta-glucuronidase reaction product export 1-OH-midazolam, periplasmatic | 1-OH-midazolam [cytosol] -> 1-OH-midazolam [periplasm] | several | - | - | -
1-OH-midazolam diffusion extracellular to periplasm | 1-OH-midazolam [extracellular space] <-> 1-OH-midazolam [periplasm] | several | - | - | -
2-Dehydro-3-deoxy-D-gluconate diffusion extracellular to periplasm | 2-Dehydro-3-deoxy-D-gluconate [extracellular space] <-> 2-Dehydro-3-deoxy-D-gluconate [periplasm] | several | - | - | -
2-dehydro-3-deoxy-D-gluconate transport via proton symport, reversible, periplasmatic | 2-Dehydro-3-deoxy-D-gluconate [periplasm] + H+ [periplasm] <-> 2-Dehydro-3-deoxy-D-gluconate [cytosol] + H+ [cytosol] | several | - | - | -
2-Demethylmenaquinone 8 diffusion extracellular to periplasm | 2-Demethylmenaquinone 8 [extracellular space] <-> 2-Demethylmenaquinone 8 [periplasm] | several | - | - | -
2-Demethylmenaquinone 8 uptake via ABC transporter, periplasmatic | 2-Demethylmenaquinone 8 [periplasm] + ATP [cytosol] + H2O [cytosol] -> 2-Demethylmenaquinone 8 [cytosol] + ADP [cytosol] + H+ [cytosol] + phosphate [cytosol] | several | - | - | -
2-hydroxy-atorvastatin-acyl-glucuronide diffusion extracellular to periplasm | 2-hydroxy-atorvastatin-acyl-glucuronide [extracellular space] <-> 2-hydroxy-atorvastatin-acyl-glucuronide [periplasm] | several | - | - | -
Glucuronate transport in via proton symport 2-hydroxy-atorvastatin-acyl-glucuronide, periplasmatic | 2-hydroxy-atorvastatin-acyl-glucuronide [periplasm] + H+ [periplasm] -> 2-hydroxy-atorvastatin-acyl-glucuronide [cytosol] + H+ [cytosol] | several | - | - | -
beta-glucuronidase reaction product export 2-hydroxy-atorvastatin-acid / ortho-hydroxy-atorvastatin acid, periplasmatic | 2-hydroxy-atorvastatin-acid / ortho-hydroxy-atorvastatin acid [cytosol] -> 2-hydroxy-atorvastatin-acid / ortho-hydroxy-atorvastatin acid [periplasm] | several | - | - | -
2-hydroxy-atorvastatin-acid / ortho-hydroxy-atorvastatin acid diffusion extracellular to periplasm | 2-hydroxy-atorvastatin-acid / ortho-hydroxy-atorvastatin acid [extracellular space] <-> 2-hydroxy-atorvastatin-acid / ortho-hydroxy-atorvastatin acid [periplasm] | several | - | - | -
2-hydroxy-atorvastatin-lactone-glucuronide diffusion extracellular to periplasm | 2-hydroxy-atorvastatin-lactone-glucuronide [extracellular space] <-> 2-hydroxy-atorvastatin-lactone-glucuronide [periplasm] | several | - | - | -
Glucuronate transport in via proton symport 2-hydroxy-atorvastatin-lactone-glucuronide, periplasmatic | 2-hydroxy-atorvastatin-lactone-glucuronide [periplasm] + H+ [periplasm] -> 2-hydroxy-atorvastatin-lactone-glucuronide [cytosol] + H+ [cytosol] | several | - | - | -
beta-glucuronidase reaction product export 2-hydroxy-atorvastatin-lactone / ortho-hydroxy-atorvastatin lactone, periplasmatic | 2-hydroxy-atorvastatin-lactone / ortho-hydroxy-atorvastatin lactone [cytosol] -> 2-hydroxy-atorvastatin-lactone / ortho-hydroxy-atorvastatin lactone [periplasm] | several | - | - | -
2-hydroxy-atorvastatin-lactone / ortho-hydroxy-atorvastatin lactone diffusion extracellular to periplasm | 2-hydroxy-atorvastatin-lactone / ortho-hydroxy-atorvastatin lactone [extracellular space] <-> 2-hydroxy-atorvastatin-lactone / ortho-hydroxy-atorvastatin lactone [periplasm] | several | - | - | -
2-hydroxy S-ibuprofen-glucuronide diffusion extracellular to periplasm | 2-hydroxy S-ibuprofen-glucuronide [extracellular space] <-> 2-hydroxy S-ibuprofen-glucuronide [periplasm] | several | - | - | -
Glucuronate transport in via proton symport (in),2-hydroxy S-ibuprofen-glucuronide, periplasmatic | 2-hydroxy S-ibuprofen-glucuronide [periplasm] + H+ [periplasm] -> 2-hydroxy S-ibuprofen-glucuronide [cytosol] + H+ [cytosol] | several | - | - | -
beta-glucuronidase reaction product export,2-hydroxy-S-ibuprofen, periplasmatic | 2-hydroxy-S-ibuprofen [cytosol] -> 2-hydroxy-S-ibuprofen [periplasm] | several | - | - | -
2-hydroxy-S-ibuprofen diffusion extracellular to periplasm | 2-hydroxy-S-ibuprofen [extracellular space] <-> 2-hydroxy-S-ibuprofen [periplasm] | several | - | - | -
2-Hydroxyphenylacetate diffusion extracellular to periplasm | 2-Hydroxyphenylacetate [extracellular space] <-> 2-Hydroxyphenylacetate [periplasm] | several | - | - | -
2-Hydroxyphenylacetate transport in via proton symport reversible, periplasmatic | 2-Hydroxyphenylacetate [periplasm] + H+ [periplasm] <-> 2-Hydroxyphenylacetate [cytosol] + H+ [cytosol] | several | - | - | -
2-Oxobutanoate diffusion extracellular to periplasm | 2-Oxobutanoate [extracellular space] <-> 2-Oxobutanoate [periplasm] | several | - | - | -
2-Oxobutanoate transport via proton symport, reversible, periplasmatic | 2-Oxobutanoate [periplasm] + H+ [periplasm] <-> 2-Oxobutanoate [cytosol] + H+ [cytosol] | several | - | - | -
2-Hydroxy Carbamazepine Glucuronide diffusion extracellular to periplasm | 2-Hydroxy Carbamazepine Glucuronide [extracellular space] <-> 2-Hydroxy Carbamazepine Glucuronide [periplasm] | several | - | - | -
Glucuronate transport in via proton symport 2-Hydroxy Carbamazepine Glucuronide, periplasmatic | 2-Hydroxy Carbamazepine Glucuronide [periplasm] + H+ [periplasm] -> 2-Hydroxy Carbamazepine Glucuronide [cytosol] + H+ [cytosol] | several | - | - | -
beta-glucuronidase reaction product export 2-Hydroxycarbamazepine, periplasmatic | 2-Hydroxycarbamazepine [cytosol] -> 2-Hydroxycarbamazepine [periplasm] | several | - | - | -
2-Hydroxycarbamazepine diffusion extracellular to periplasm | 2-Hydroxycarbamazepine [extracellular space] <-> 2-Hydroxycarbamazepine [periplasm] | several | - | - | -
2-Hydroxymetronidazole Glucuronide diffusion extracellular to periplasm | 2-Hydroxymetronidazole Glucuronide [extracellular space] <-> 2-Hydroxymetronidazole Glucuronide [periplasm] | several | - | - | -
Glucuronate transport in via proton symport 2-Hydroxymetronidazole Glucuronide, periplasmatic | 2-Hydroxymetronidazole Glucuronide [periplasm] + H+ [periplasm] -> 2-Hydroxymetronidazole Glucuronide [cytosol] + H+ [cytosol] | several | - | - | -
beta-glucuronidase reaction product export 2-Hydroxymetronidazole, periplasmatic | 2-Hydroxymetronidazole [cytosol] -> 2-Hydroxymetronidazole [periplasm] | several | - | - | -
2-Hydroxymetronidazole diffusion extracellular to periplasm | 2-Hydroxymetronidazole [extracellular space] <-> 2-Hydroxymetronidazole [periplasm] | several | - | - | -
(3,4-dihydroxyphenyl)acetate diffusion extracellular to periplasm | (3,4-dihydroxyphenyl)acetate [extracellular space] <-> (3,4-dihydroxyphenyl)acetate [periplasm] | several | - | - | -
(3,4-dihydroxyphenyl)acetate transport in via proton symport reversible, periplasmatic | (3,4-dihydroxyphenyl)acetate [periplasm] + H+ [periplasm] <-> (3,4-dihydroxyphenyl)acetate [cytosol] + H+ [cytosol] | several | - | - | -
L-dopa diffusion extracellular to periplasm | L-dopa [extracellular space] <-> L-dopa [periplasm] | several | - | - | -
L-Dopa/Dopamine antiport, periplasmatic | L-dopa [periplasm] + Dopamine [cytosol] <-> L-dopa [cytosol] + Dopamine [periplasm] | several | - | - | -
Dopamine diffusion extracellular to periplasm | Dopamine [extracellular space] <-> Dopamine [periplasm] | several | - | - | -
3-hydroxy S-ibuprofen-glucuronide diffusion extracellular to periplasm | 3-hydroxy S-ibuprofen-glucuronide [extracellular space] <-> 3-hydroxy S-ibuprofen-glucuronide [periplasm] | several | - | - | -
Glucuronate transport in via proton symport (in),3-hydroxy S-ibuprofen-glucuronide, periplasmatic | 3-hydroxy S-ibuprofen-glucuronide [periplasm] + H+ [periplasm] -> 3-hydroxy S-ibuprofen-glucuronide [cytosol] + H+ [cytosol] | several | - | - | -
beta-glucuronidase reaction product export,3-hydroxy S-ibuprofen, periplasmatic | 3-hydroxy S-ibuprofen [cytosol] -> 3-hydroxy S-ibuprofen [periplasm] | several | - | - | -
3-hydroxy S-ibuprofen diffusion extracellular to periplasm | 3-hydroxy S-ibuprofen [extracellular space] <-> 3-hydroxy S-ibuprofen [periplasm] | several | - | - | -
3-Hydroxyphenylacetate diffusion extracellular to periplasm | 3-Hydroxyphenylacetate [extracellular space] <-> 3-Hydroxyphenylacetate [periplasm] | several | - | - | -
3-Hydroxyphenylacetate transport in via proton symport reversible, periplasmatic | 3-Hydroxyphenylacetate [periplasm] + H+ [periplasm] <-> 3-Hydroxyphenylacetate [cytosol] + H+ [cytosol] | several | - | - | -
beta-glucuronidase reaction product export 3-methoxy-acetaminophen, periplasmatic | 3-methoxy-acetaminophen [cytosol] -> 3-methoxy-acetaminophen [periplasm] | several | - | - | -
3-methoxy-acetaminophen diffusion extracellular to periplasm | 3-methoxy-acetaminophen [extracellular space] <-> 3-methoxy-acetaminophen [periplasm] | several | - | - | -
3-Hydroxy Carbamazepine Glucuronide diffusion extracellular to periplasm | 3-Hydroxy Carbamazepine Glucuronide [extracellular space] <-> 3-Hydroxy Carbamazepine Glucuronide [periplasm] | several | - | - | -
Glucuronate transport in via proton symport 3-Hydroxy Carbamazepine Glucuronide, periplasmatic | 3-Hydroxy Carbamazepine Glucuronide [periplasm] + H+ [periplasm] -> 3-Hydroxy Carbamazepine Glucuronide [cytosol] + H+ [cytosol] | several | - | - | -
beta-glucuronidase reaction product export 3-Hydroxycarbamazepine, periplasmatic | 3-Hydroxycarbamazepine [cytosol] -> 3-Hydroxycarbamazepine [periplasm] | several | - | - | -
3-Hydroxycarbamazepine diffusion extracellular to periplasm | 3-Hydroxycarbamazepine [extracellular space] <-> 3-Hydroxycarbamazepine [periplasm] | several | - | - | -
3-Hydroxydesloratadine Glucuronide diffusion extracellular to periplasm | 3-Hydroxydesloratadine Glucuronide [extracellular space] <-> 3-Hydroxydesloratadine Glucuronide [periplasm] | several | - | - | -
Glucuronate transport in via proton symport 3-Hydroxydesloratadine Glucuronide, periplasmatic | 3-Hydroxydesloratadine Glucuronide [periplasm] + H+ [periplasm] -> 3-Hydroxydesloratadine Glucuronide [cytosol] + H+ [cytosol] | several | - | - | -
beta-glucuronidase reaction product export 3-Hydroxydesloratadine, periplasmatic | 3-Hydroxydesloratadine [cytosol] -> 3-Hydroxydesloratadine [periplasm] | several | - | - | -
3-Hydroxydesloratadine diffusion extracellular to periplasm | 3-Hydroxydesloratadine [extracellular space] <-> 3-Hydroxydesloratadine [periplasm] | several | - | - | -
3-Hydroxy N-Desethylamiodarone Glucuronide (3-Hydroxy_MDEA_Glc) (M15) diffusion extracellular to periplasm | 3-Hydroxy N-Desethylamiodarone Glucuronide (3-Hydroxy_MDEA_Glc) (M15) [extracellular space] <-> 3-Hydroxy N-Desethylamiodarone Glucuronide (3-Hydroxy_MDEA_Glc) (M15) [periplasm] | several | - | - | -
Glucuronate transport in via proton symport 3-Hydroxy N-Desethylamiodarone Glucuronide (3-Hydroxy_MDEA_Glc) (M15), periplasmatic | 3-Hydroxy N-Desethylamiodarone Glucuronide (3-Hydroxy_MDEA_Glc) (M15) [periplasm] + H+ [periplasm] -> 3-Hydroxy N-Desethylamiodarone Glucuronide (3-Hydroxy_MDEA_Glc) (M15) [cytosol] + H+ [cytosol] | several | - | - | -
beta-glucuronidase reaction product export 3-Hydroxy N-Desethylamiodarone (3-Hydroxy_MDEA) (M8), periplasmatic | 3-Hydroxy N-Desethylamiodarone (3-Hydroxy_MDEA) (M8) [cytosol] -> 3-Hydroxy N-Desethylamiodarone (3-Hydroxy_MDEA) (M8) [periplasm] | several | - | - | -
3-Hydroxy N-Desethylamiodarone (3-Hydroxy_MDEA) (M8) diffusion extracellular to periplasm | 3-Hydroxy N-Desethylamiodarone (3-Hydroxy_MDEA) (M8) [extracellular space] <-> 3-Hydroxy N-Desethylamiodarone (3-Hydroxy_MDEA) (M8) [periplasm] | several | - | - | -
3-Hydroxymorphinan O-Glucuronide diffusion extracellular to periplasm | 3-Hydroxymorphinan O-Glucuronide [extracellular space] <-> 3-Hydroxymorphinan O-Glucuronide [periplasm] | several | - | - | -
Glucuronate transport in via proton symport 3-Hydroxymorphinan O-Glucuronide, periplasmatic | 3-Hydroxymorphinan O-Glucuronide [periplasm] + H+ [periplasm] -> 3-Hydroxymorphinan O-Glucuronide [cytosol] + H+ [cytosol] | several | - | - | -
beta-glucuronidase reaction product export 3-Hydroxymorphinan, periplasmatic | 3-Hydroxymorphinan [cytosol] -> 3-Hydroxymorphinan [periplasm] | several | - | - | -
3-Hydroxymorphinan diffusion extracellular to periplasm | 3-Hydroxymorphinan [extracellular space] <-> 3-Hydroxymorphinan [periplasm] | several | - | - | -
4-Aminobutanoate diffusion extracellular to periplasm | 4-Aminobutanoate [extracellular space] <-> 4-Aminobutanoate [periplasm] | several | - | - | -
4-aminobutyrate reversible transport in via proton symport, irreversible, periplasmatic | 4-Aminobutanoate [periplasm] + H+ [periplasm] -> 4-Aminobutanoate [cytosol] + H+ [cytosol] | several | - | - | -
4-aminobutyrate/glutamate antiport, periplasmatic | 4-Aminobutanoate [cytosol] + L-glutamate [periplasm] <-> 4-Aminobutanoate [periplasm] + L-glutamate [cytosol] | several | - | - | -
4-Aminobenzoate diffusion extracellular to periplasm | 4-Aminobenzoate [extracellular space] <-> 4-Aminobenzoate [periplasm] | several | - | - | -
4-aminobenzoic acid transport via proton symport, periplasmatic | 4-Aminobenzoate [periplasm] + H+ [periplasm] -> 4-Aminobenzoate [cytosol] + H+ [cytosol] | several | - | - | -
4-Dehydroxytempol 1-O-Glucuronide diffusion extracellular to periplasm | 4-Dehydroxytempol 1-O-Glucuronide [extracellular space] <-> 4-Dehydroxytempol 1-O-Glucuronide [periplasm] | several | - | - | -
Glucuronate transport in via proton symport 4-Dehydroxytempol 1-O-Glucuronide, periplasmatic | 4-Dehydroxytempol 1-O-Glucuronide [periplasm] + H+ [periplasm] -> 4-Dehydroxytempol 1-O-Glucuronide [cytosol] + H+ [cytosol] | several | - | - | -
beta-glucuronidase reaction product export 4-Dehydroxytempol, periplasmatic | 4-Dehydroxytempol [cytosol] -> 4-Dehydroxytempol [periplasm] | several | - | - | -
4-Dehydroxytempol diffusion extracellular to periplasm | 4-Dehydroxytempol [extracellular space] <-> 4-Dehydroxytempol [periplasm] | several | - | - | -
4-OH-midazolam-glucuronide diffusion extracellular to periplasm | 4-OH-midazolam-glucuronide [extracellular space] <-> 4-OH-midazolam-glucuronide [periplasm] | several | - | - | -
Glucuronate transport in via proton symport 4-OH-midazolam-glucuronide, periplasmatic | 4-OH-midazolam-glucuronide [periplasm] + H+ [periplasm] -> 4-OH-midazolam-glucuronide [cytosol] + H+ [cytosol] | several | - | - | -
(4-hydroxyphenyl)acetaldehyde diffusion extracellular to periplasm | (4-hydroxyphenyl)acetaldehyde [extracellular space] <-> (4-hydroxyphenyl)acetaldehyde [periplasm] | several | - | - | -
(4-hydroxyphenyl)acetaldehyde transport in via proton symport reversible, periplasmatic | (4-hydroxyphenyl)acetaldehyde [periplasm] + H+ [periplasm] <-> (4-hydroxyphenyl)acetaldehyde [cytosol] + H+ [cytosol] | several | - | - | -
beta-glucuronidase reaction product export 4-OH-midazolam, periplasmatic | 4-OH-midazolam [cytosol] -> 4-OH-midazolam [periplasm] | several | - | - | -
4-OH-midazolam diffusion extracellular to periplasm | 4-OH-midazolam [extracellular space] <-> 4-OH-midazolam [periplasm] | several | - | - | -
4-Hydroxydiclofenac Glucuronide diffusion extracellular to periplasm | 4-Hydroxydiclofenac Glucuronide [extracellular space] <-> 4-Hydroxydiclofenac Glucuronide [periplasm] | several | - | - | -
Glucuronate transport in via proton symport 4-Hydroxydiclofenac Glucuronide, periplasmatic | 4-Hydroxydiclofenac Glucuronide [periplasm] + H+ [periplasm] -> 4-Hydroxydiclofenac Glucuronide [cytosol] + H+ [cytosol] | several | - | - | -
beta-glucuronidase reaction product export 4-Hydroxydiclofenac, periplasmatic | 4-Hydroxydiclofenac [cytosol] -> 4-Hydroxydiclofenac [periplasm] | several | - | - | -
4-Hydroxydiclofenac diffusion extracellular to periplasm | 4-Hydroxydiclofenac [extracellular space] <-> 4-Hydroxydiclofenac [periplasm] | several | - | - | -
4-Hydroxybenzyl Ketoprofen Glucuronide diffusion extracellular to periplasm | 4-Hydroxybenzyl Ketoprofen Glucuronide [extracellular space] <-> 4-Hydroxybenzyl Ketoprofen Glucuronide [periplasm] | several | - | - | -
Glucuronate transport in via proton symport 4-Hydroxybenzyl Ketoprofen Glucuronide, periplasmatic | 4-Hydroxybenzyl Ketoprofen Glucuronide [periplasm] + H+ [periplasm] -> 4-Hydroxybenzyl Ketoprofen Glucuronide [cytosol] + H+ [cytosol] | several | - | - | -
beta-glucuronidase reaction product export 4-Hydroxybenzyl Ketoprofen, periplasmatic | 4-Hydroxybenzyl Ketoprofen [cytosol] -> 4-Hydroxybenzyl Ketoprofen [periplasm] | several | - | - | -
4-Hydroxybenzyl Ketoprofen diffusion extracellular to periplasm | 4-Hydroxybenzyl Ketoprofen [extracellular space] <-> 4-Hydroxybenzyl Ketoprofen [periplasm] | several | - | - | -
4-Hydroxy Levamisole Glucuronide diffusion extracellular to periplasm | 4-Hydroxy Levamisole Glucuronide [extracellular space] <-> 4-Hydroxy Levamisole Glucuronide [periplasm] | several | - | - | -
Glucuronate transport in via proton symport 4-Hydroxy Levamisole Glucuronide, periplasmatic | 4-Hydroxy Levamisole Glucuronide [periplasm] + H+ [periplasm] -> 4-Hydroxy Levamisole Glucuronide [cytosol] + H+ [cytosol] | several | - | - | -
beta-glucuronidase reaction product export 4-Hydroxy Levamisole (M1), periplasmatic | 4-Hydroxy Levamisole (M1) [cytosol] -> 4-Hydroxy Levamisole (M1) [periplasm] | several | - | - | -
4-Hydroxy Levamisole (M1) diffusion extracellular to periplasm | 4-Hydroxy Levamisole (M1) [extracellular space] <-> 4-Hydroxy Levamisole (M1) [periplasm] | several | - | - | -
4-Hydroxymethamphetamine Glucuronide diffusion extracellular to periplasm | 4-Hydroxymethamphetamine Glucuronide [extracellular space] <-> 4-Hydroxymethamphetamine Glucuronide [periplasm] | several | - | - | -
Glucuronate transport in via proton symport 4-Hydroxymethamphetamine Glucuronide, periplasmatic | 4-Hydroxymethamphetamine Glucuronide [periplasm] + H+ [periplasm] -> 4-Hydroxymethamphetamine Glucuronide [cytosol] + H+ [cytosol] | several | - | - | -
beta-glucuronidase reaction product export 4-Hydroxymethamphetamine, periplasmatic | 4-Hydroxymethamphetamine [cytosol] -> 4-Hydroxymethamphetamine [periplasm] | several | - | - | -
4-Hydroxymethamphetamine diffusion extracellular to periplasm | 4-Hydroxymethamphetamine [extracellular space] <-> 4-Hydroxymethamphetamine [periplasm] | several | - | - | -
4-Hydroxypropranolol Glucuronide diffusion extracellular to periplasm | 4-Hydroxypropranolol Glucuronide [extracellular space] <-> 4-Hydroxypropranolol Glucuronide [periplasm] | several | - | - | -
Glucuronate transport in via proton symport 4-Hydroxypropranolol Glucuronide, periplasmatic | 4-Hydroxypropranolol Glucuronide [periplasm] + H+ [periplasm] -> 4-Hydroxypropranolol Glucuronide [cytosol] + H+ [cytosol] | several | - | - | -
beta-glucuronidase reaction product export 4-Hydroxypropanolol, periplasmatic | 4-Hydroxypropanolol [cytosol] -> 4-Hydroxypropanolol [periplasm] | several | - | - | -
4-Hydroxypropanolol diffusion extracellular to periplasm | 4-Hydroxypropanolol [extracellular space] <-> 4-Hydroxypropanolol [periplasm] | several | - | - | -
4-Hydroxy Triazolam Glucuronide diffusion extracellular to periplasm | 4-Hydroxy Triazolam Glucuronide [extracellular space] <-> 4-Hydroxy Triazolam Glucuronide [periplasm] | several | - | - | -
Glucuronate transport in via proton symport 4-Hydroxy Triazolam Glucuronide, periplasmatic | 4-Hydroxy Triazolam Glucuronide [periplasm] + H+ [periplasm] -> 4-Hydroxy Triazolam Glucuronide [cytosol] + H+ [cytosol] | several | - | - | -
beta-glucuronidase reaction product export 4-Hydroxytriazolam, periplasmatic | 4-Hydroxytriazolam [cytosol] -> 4-Hydroxytriazolam [periplasm] | several | - | - | -
4-Hydroxytriazolam diffusion extracellular to periplasm | 4-Hydroxytriazolam [extracellular space] <-> 4-Hydroxytriazolam [periplasm] | several | - | - | -
4-Hydroxyvoriconazole Glucuronide diffusion extracellular to periplasm | 4-Hydroxyvoriconazole Glucuronide [extracellular space] <-> 4-Hydroxyvoriconazole Glucuronide [periplasm] | several | - | - | -
Glucuronate transport in via proton symport 4-Hydroxyvoriconazole Glucuronide, periplasmatic | 4-Hydroxyvoriconazole Glucuronide [periplasm] + H+ [periplasm] -> 4-Hydroxyvoriconazole Glucuronide [cytosol] + H+ [cytosol] | several | - | - | -
beta-glucuronidase reaction product export 4-Hydroxyvoriconazole, periplasmatic | 4-Hydroxyvoriconazole [cytosol] -> 4-Hydroxyvoriconazole [periplasm] | several | - | - | -
4-Hydroxyvoriconazole diffusion extracellular to periplasm | 4-Hydroxyvoriconazole [extracellular space] <-> 4-Hydroxyvoriconazole [periplasm] | several | - | - | -
5-aminosalicylic acid (Mesalamine) diffusion extracellular to periplasm | 5-Aminosalicylic Acid (Mesalamine) [extracellular space] <-> 5-Aminosalicylic Acid (Mesalamine) [periplasm] | several | - | - | -
5-aminosalicylic acid permease, periplasmatic | 5-Aminosalicylic Acid (Mesalamine) [periplasm] <-> 5-Aminosalicylic Acid (Mesalamine) [cytosol] | several | - | - | -
5-Fluorouracil diffusion extracellular to periplasm | 5-Fluorouracil [extracellular space] <-> 5-Fluorouracil [periplasm] | several | - | - | -
5-Fluorouracil transport via Faciliated Diffusion, periplasmatic | 5-Fluorouracil [periplasm] <-> 5-Fluorouracil [cytosol] | several | - | - | -
5-Methyltetrahydrofolate diffusion extracellular to periplasm | 5-Methyltetrahydrofolate [extracellular space] <-> 5-Methyltetrahydrofolate [periplasm] | several | - | - | -
5-hydroxy-fluvastatin-glucuronide diffusion extracellular to periplasm | 5-hydroxy-fluvastatin-glucuronide [extracellular space] <-> 5-hydroxy-fluvastatin-glucuronide [periplasm] | several | - | - | -
Glucuronate transport in via proton symport 5-hydroxy-fluvastatin-glucuronide, periplasmatic | 5-hydroxy-fluvastatin-glucuronide [periplasm] + H+ [periplasm] -> 5-hydroxy-fluvastatin-glucuronide [cytosol] + H+ [cytosol] | several | - | - | -
beta-glucuronidase reaction product export 5-hydroxy-fluvastatin, periplasmatic | 5-hydroxy-fluvastatin [cytosol] -> 5-hydroxy-fluvastatin [periplasm] | several | - | - | -
5-hydroxy-fluvastatin diffusion extracellular to periplasm | 5-hydroxy-fluvastatin [extracellular space] <-> 5-hydroxy-fluvastatin [periplasm] | several | - | - | -
5-Hydroxy-Sulfapyridine-O-Glucuronide diffusion extracellular to periplasm | 5-Hydroxy-Sulfapyridine-O-Glucuronide [extracellular space] <-> 5-Hydroxy-Sulfapyridine-O-Glucuronide [periplasm] | several | - | - | -
Glucuronate transport in via proton symport 5-Hydroxy-Sulfapyridine-O-Glucuronide, periplasmatic | 5-Hydroxy-Sulfapyridine-O-Glucuronide [periplasm] + H+ [periplasm] -> 5-Hydroxy-Sulfapyridine-O-Glucuronide [cytosol] + H+ [cytosol] | several | - | - | -
beta-glucuronidase reaction product export 5-Hydroxy-Sulfapyridine, periplasmatic | 5-Hydroxy-Sulfapyridine [cytosol] -> 5-Hydroxy-Sulfapyridine [periplasm] | several | - | - | -
5-Hydroxy-Sulfapyridine diffusion extracellular to periplasm | 5-Hydroxy-Sulfapyridine [extracellular space] <-> 5-Hydroxy-Sulfapyridine [periplasm] | several | - | - | -
6-beta-OH-gliclazide-glucuronide diffusion extracellular to periplasm | 6-beta-OH-gliclazide-glucuronide [extracellular space] <-> 6-beta-OH-gliclazide-glucuronide [periplasm] | several | - | - | -
Glucuronate transport in via proton symport 6-beta-OH-gliclazide-glucuronide, periplasmatic | 6-beta-OH-gliclazide-glucuronide [periplasm] + H+ [periplasm] -> 6-beta-OH-gliclazide-glucuronide [cytosol] + H+ [cytosol] | several | - | - | -
beta-glucuronidase reaction product export 6-beta-OH-gliclazide, periplasmatic | 6-beta-OH-gliclazide [cytosol] -> 6-beta-OH-gliclazide [periplasm] | several | - | - | -
6-beta-OH-gliclazide diffusion extracellular to periplasm | 6-beta-OH-gliclazide [extracellular space] <-> 6-beta-OH-gliclazide [periplasm] | several | - | - | -
6-hydroxy-fluvastatin-glucuronide diffusion extracellular to periplasm | 6-hydroxy-fluvastatin-glucuronide [extracellular space] <-> 6-hydroxy-fluvastatin-glucuronide [periplasm] | several | - | - | -
Glucuronate transport in via proton symport 6-hydroxy-fluvastatin-glucuronide, periplasmatic | 6-hydroxy-fluvastatin-glucuronide [periplasm] + H+ [periplasm] -> 6-hydroxy-fluvastatin-glucuronide [cytosol] + H+ [cytosol] | several | - | - | -
beta-glucuronidase reaction product export 6-hydroxy-fluvastatin, periplasmatic | 6-hydroxy-fluvastatin [cytosol] -> 6-hydroxy-fluvastatin [periplasm] | several | - | - | -
6-hydroxy-fluvastatin diffusion extracellular to periplasm | 6-hydroxy-fluvastatin [extracellular space] <-> 6-hydroxy-fluvastatin [periplasm] | several | - | - | -
7-Aminoclonazepam diffusion extracellular to periplasm | 7-Aminoclonazepam [extracellular space] <-> 7-Aminoclonazepam [periplasm] | several | - | - | -
7-beta-OH-gliclazide-glucuronide diffusion extracellular to periplasm | 7-beta-OH-gliclazide-glucuronide [extracellular space] <-> 7-beta-OH-gliclazide-glucuronide [periplasm] | several | - | - | -
Glucuronate transport in via proton symport (in),7-beta-OH-gliclazide-glucuronide, periplasmatic | 7-beta-OH-gliclazide-glucuronide [periplasm] + H+ [periplasm] -> 7-beta-OH-gliclazide-glucuronide [cytosol] + H+ [cytosol] | several | - | - | -
beta-glucuronidase reaction product export,7-beta-OH-gliclazide, periplasmatic | 7-beta-OH-gliclazide [cytosol] -> 7-beta-OH-gliclazide [periplasm] | several | - | - | -
7-beta-OH-gliclazide diffusion extracellular to periplasm | 7-beta-OH-gliclazide [extracellular space] <-> 7-beta-OH-gliclazide [periplasm] | several | - | - | -
7-Dehydrochenodeoxycholate diffusion extracellular to periplasm | 7-Dehydrochenodeoxycholate [extracellular space] <-> 7-Dehydrochenodeoxycholate [periplasm] | several | - | - | -
3alpha,12alpha-Dihydroxy-7-oxo-5beta-cholanate diffusion extracellular to periplasm | 3alpha,12alpha-Dihydroxy-7-oxo-5beta-cholanate [extracellular space] <-> 3alpha,12alpha-Dihydroxy-7-oxo-5beta-cholanate [periplasm] | several | - | - | -
Bile acid transport, 7-Dehydrocholate, periplasmatic | 3alpha,12alpha-Dihydroxy-7-oxo-5beta-cholanate [periplasm] + H+ [periplasm] <-> 3alpha,12alpha-Dihydroxy-7-oxo-5beta-cholanate [cytosol] + H+ [cytosol] | several | - | - | -
7-hydroxy-Efavirenz Glucuronide diffusion extracellular to periplasm | 7-hydroxy-Efavirenz Glucuronide [extracellular space] <-> 7-hydroxy-Efavirenz Glucuronide [periplasm] | several | - | - | -
Glucuronate transport in via proton symport 7-hydroxy-Efavirenz Glucuronide, periplasmatic | 7-hydroxy-Efavirenz Glucuronide [periplasm] + H+ [periplasm] -> 7-hydroxy-Efavirenz Glucuronide [cytosol] + H+ [cytosol] | several | - | - | -
beta-glucuronidase reaction product export 7-hydroxy-Efavirenz, periplasmatic | 7-hydroxy-Efavirenz [cytosol] -> 7-hydroxy-Efavirenz [periplasm] | several | - | - | -
7-hydroxy-Efavirenz diffusion extracellular to periplasm | 7-hydroxy-Efavirenz [extracellular space] <-> 7-hydroxy-Efavirenz [periplasm] | several | - | - | -
8,14-Dihydroxyefavirenz Glucuronide diffusion extracellular to periplasm | 8,14-Dihydroxyefavirenz Glucuronide [extracellular space] <-> 8,14-Dihydroxyefavirenz Glucuronide [periplasm] | several | - | - | -
Glucuronate transport in via proton symport 8 14-Dihydroxyefavirenz Glucuronide, periplasmatic | 8,14-Dihydroxyefavirenz Glucuronide [periplasm] + H+ [periplasm] -> 8,14-Dihydroxyefavirenz Glucuronide [cytosol] + H+ [cytosol] | several | - | - | -
beta-glucuronidase reaction product export 8 14-Dihydroxyefavirenz, periplasmatic | 8,14-Dihydroxyefavirenz [cytosol] -> 8,14-Dihydroxyefavirenz [periplasm] | several | - | - | -
8,14-Dihydroxyefavirenz diffusion extracellular to periplasm | 8,14-Dihydroxyefavirenz [extracellular space] <-> 8,14-Dihydroxyefavirenz [periplasm] | several | - | - | -
8-hydroxy-Efavirenz Glucuronide diffusion extracellular to periplasm | 8-hydroxy-Efavirenz Glucuronide [extracellular space] <-> 8-hydroxy-Efavirenz Glucuronide [periplasm] | several | - | - | -
Glucuronate transport in via proton symport 8-hydroxy-Efavirenz Glucuronide, periplasmatic | 8-hydroxy-Efavirenz Glucuronide [periplasm] + H+ [periplasm] -> 8-hydroxy-Efavirenz Glucuronide [cytosol] + H+ [cytosol] | several | - | - | -
beta-glucuronidase reaction product export 8-hydroxy-Efavirenz, periplasmatic | 8-hydroxy-Efavirenz [cytosol] -> 8-hydroxy-Efavirenz [periplasm] | several | - | - | -
8-hydroxy-Efavirenz diffusion extracellular to periplasm | 8-hydroxy-Efavirenz [extracellular space] <-> 8-hydroxy-Efavirenz [periplasm] | several | - | - | -
N-Acetyl-5-Aminosalicylic Acid permease, periplasmatic | N-Acetyl-5-Aminosalicylic Acid [cytosol] <-> N-Acetyl-5-Aminosalicylic Acid [periplasm] | several | - | - | -
N-Acetyl-5-Aminosalicylic Acid diffusion extracellular to periplasm | N-Acetyl-5-Aminosalicylic Acid [extracellular space] <-> N-Acetyl-5-Aminosalicylic Acid [periplasm] | several | - | - | -
acetoacetate diffusion extracellular to periplasm | Acetoacetate [extracellular space] <-> Acetoacetate [periplasm] | several | - | - | -
Acetoacetate Transport via Proton Symport, periplasmatic | Acetoacetate [periplasm] + H+ [periplasm] <-> Acetoacetate [cytosol] + H+ [cytosol] | several | - | - | -
acetaldehyde diffusion extracellular to periplasm | Acetaldehyde [extracellular space] <-> Acetaldehyde [periplasm] | several | - | - | -
Acetaldehyde Reversible Transport, periplasmatic | Acetaldehyde [periplasm] <-> Acetaldehyde [cytosol] | several | - | - | -
N-acetyl-D-glucosamine diffusion extracellular to periplasm | N-acetyl-D-glucosamine [extracellular space] <-> N-acetyl-D-glucosamine [periplasm] | several | - | - | -
N-Acetyl-D-glucosamine transport via PEP:Pyr PTS, periplasmatic | N-acetyl-D-glucosamine [periplasm] + Phosphoenolpyruvate [cytosol] -> N-acetyl-D-glucosamine 6-phosphate(2-) [cytosol] + Pyruvate [cytosol] | several | - | - | -
N-Acetylisoniazid permease, periplasmatic | N-Acetylisoniazid [cytosol] <-> N-Acetylisoniazid [periplasm] | several | - | - | -
N-Acetylisoniazid diffusion extracellular to periplasm | N-Acetylisoniazid [extracellular space] <-> N-Acetylisoniazid [periplasm] | several | - | - | -
Acetaminophen glucuronide diffusion extracellular to periplasm | Acetaminophen glucuronide [extracellular space] <-> Acetaminophen glucuronide [periplasm] | several | - | - | -
Glucuronate transport in via proton symport Acetaminophen glucuronide, periplasmatic | Acetaminophen glucuronide [periplasm] + H+ [periplasm] -> Acetaminophen glucuronide [cytosol] + H+ [cytosol] | several | - | - | -
Acetaminophen Glucuronide diffusion extracellular to periplasm | Acetaminophen Glucuronide [extracellular space] <-> Acetaminophen Glucuronide [periplasm] | several | - | - | -
Glucuronate transport in via proton symport Acetaminophen Glucuronide, periplasmatic | Acetaminophen Glucuronide [periplasm] + H+ [periplasm] -> Acetaminophen Glucuronide [cytosol] + H+ [cytosol] | several | - | - | -
beta-glucuronidase reaction product export Acetaminophen, periplasmatic | acetaminophen/ paracetamol [cytosol] -> acetaminophen/ paracetamol [periplasm] | several | - | - | -
acetaminophen/ paracetamol diffusion extracellular to periplasm | acetaminophen/ paracetamol [extracellular space] <-> acetaminophen/ paracetamol [periplasm] | several | - | - | -
Acetyl 4-Aminobenzoylglycine Glucuronide diffusion extracellular to periplasm | Acetyl 4-Aminobenzoylglycine Glucuronide [extracellular space] <-> Acetyl 4-Aminobenzoylglycine Glucuronide [periplasm] | several | - | - | -
Glucuronate transport in via proton symport Acetyl 4-Aminobenzoylglycine Glucuronide, periplasmatic | Acetyl 4-Aminobenzoylglycine Glucuronide [periplasm] + H+ [periplasm] -> Acetyl 4-Aminobenzoylglycine Glucuronide [cytosol] + H+ [cytosol] | several | - | - | -
beta-glucuronidase reaction product export Acetyl 4-Aminobenzoylglycine, periplasmatic | Acetyl 4-Aminobenzoylglycine [cytosol] -> Acetyl 4-Aminobenzoylglycine [periplasm] | several | - | - | -
Acetyl 4-Aminobenzoylglycine diffusion extracellular to periplasm | Acetyl 4-Aminobenzoylglycine [extracellular space] <-> Acetyl 4-Aminobenzoylglycine [periplasm] | several | - | - | -
acetate diffusion extracellular to periplasm | Acetate [extracellular space] <-> Acetate [periplasm] | several | - | - | -
acetate transporter, periplasmatic | Acetate [periplasm] <-> Acetate [cytosol] | several | - | - | -
Adenosine diffusion extracellular to periplasm | Adenosine [extracellular space] <-> Adenosine [periplasm] | several | - | - | -
Adenosine Transport Cnt3, periplasmatic | Adenosine [periplasm] + H+ [periplasm] <-> Adenosine [cytosol] + H+ [cytosol] | several | - | - | -
Adenosylcobalamin diffusion extracellular to periplasm | Adenosylcobalamin [extracellular space] <-> Adenosylcobalamin [periplasm] | several | - | - | -